KBase model GCF_000024765.1: Glyoxylate and dicarboxylate metabolism
Organism: Halothiobacillus neapolitanus c2
7 reactions and 6 genes.
The model file names no subsystems; reactions are grouped by the subsystem or pathway that their identifiers have in BiGG, VMH, KEGG or MetaCyc, so a group may be only a fragment of its pathway.

reaction | equation | compartment | EC | gene rule | PMID
(R)-Glycerate:NAD+ oxidoreductase | NAD + Glycerate ⇌ NADH + H+ + Tartronate semialdehyde | cytosol | 1.1.1.60 | HNEAP_RS00250 | -
(R)-Glycerate:NADP+ oxidoreductase | NADP + Glycerate ⇌ NADPH + H+ + Tartronate semialdehyde | cytosol | 1.1.1.60 | HNEAP_RS00250 | -
hydrogen-peroxide:hydrogen-peroxide oxidoreductase | 2 H2O2 → 2 H2O + O2 | cytosol | 1.11.1.21, 1.11.1.6 | HNEAP_RS10855 | -
2-Phosphoglycolate phosphohydrolase | H2O + 2-Phosphoglycolate → Phosphate + Glycolate | cytosol | 3.1.3.18 | HNEAP_RS10505 and HNEAP_RS10500 | -
Glycolate:oxygen 2-oxidoreductase | O2 + Glycolate → H2O2 + Glyoxalate | cytosol | 1.1.3.15 | HNEAP_RS03405 | -
aldehyde dehydrogenase (glyoxylate, NAD) | H2O + NAD + Glyoxalate ⇌ NADH + 2 H+ + Oxalate | cytosol | - | HNEAP_RS11825 | -
glyoxylate carboxy-lyase (dimerizing; tartronate-semialdehyde-forming) | 2 Glyoxalate + H+ → CO2 + Tartronate semialdehyde | cytosol | 4.1.1.47 | - | -

Genes: HNEAP_RS00250, HNEAP_RS11825, HNEAP_RS10855, HNEAP_RS03405, HNEAP_RS10505, HNEAP_RS10500